Cardiolipin Biosynthesis CL(a-13:0/15:0/i-19:0/i-20:0) (SMP0232264)

Organism: Homo sapiens
Category: Metabolite Pathway / Metabolic

Description
Cardiolipin (CL) is an important component of the inner mitochondrial membrane where it constitutes about 20% of the total lipid composition. It is essential for the optimal function of numerous enzymes that are involved in mitochondrial energy metabolism (Wikipedia). Cardiolipin biosynthesis occurs mainly in the mitochondria, but there also exists an alternative synthesis route for CDP-diacylglycerol that takes place in the endoplasmic reticulum. This second route may supplement this pathway. All membrane-localized enzymes are coloured dark green in the image. First, dihydroxyacetone phosphate (or glycerone phosphate) from glycolysis is used by the cytosolic enzyme glycerol-3-phosphate dehydrogenase [NAD(+)] to synthesize sn-glycerol 3-phosphate. Second, the mitochondrial outer membrane enzyme glycerol-3-phosphate acyltransferase esterifies an acyl-group to the sn-1 position of sn-glycerol 3-phosphate to form 1-acyl-sn-glycerol 3-phosphate (lysophosphatidic acid or LPA). Third, the enzyme 1-acyl-sn-glycerol-3-phosphate acyltransferase converts LPA into phosphatidic acid (PA or 1,2-diacyl-sn-glycerol 3-phosphate) by esterifying an acyl-group to the sn-2 position of the glycerol backbone. PA is then transferred to the inner mitochondrial membrane to continue cardiolipin synthesis. Fourth, magnesium-dependent phosphatidate cytidylyltransferase catalyzes the conversion of PA into CDP-diacylglycerol. Fifth, CDP-diacylglycerol--glycerol-3-phosphate 3-phosphatidyltransferase synthesizes phosphatidylglycerophosphate (PGP). Sixth, phosphatidylglycerophosphatase and protein-tyrosine phosphatase dephosphorylates PGP to form phosphatidylglycerol (PG). Last, cardiolipin synthase catalyzes the synthesis of cardiolipin by transferring a phosphatidyl group from a second CDP-diacylglycerol to PG. It requires a divalent metal cation cofactor.

Reactions among these elements
1. Dihydroxyacetone phosphate + NADH => Glycerol 3-phosphate + NAD; catalysed by Glycerol-3-phosphate dehydrogenase [NAD(+)], cytoplasmic (GPD1)
2. Anteisotridecanoyl-CoA + Glycerol 3-phosphate => Coenzyme A + LysoPA(a-13:0/0:0); catalysed by Glycerol-3-phosphate acyltransferase (GPAM)

Proteins
Glycerol-3-phosphate dehydrogenase [NAD(+)], cytoplasmic (GPD1, P21695); 1-Acyl-sn-glycerol-3-phosphate acyltransferase epsilon (AGPAT5, Q9NUQ2); Phosphatidate cytidylyltransferase 2 (CDS2, O95674); CDP-diacylglycerol--glycerol-3-phosphate 3-phosphatidyltransferase, mitochondrial (PGS1, Q32NB8); Phosphatidylglycerophosphatase and protein-tyrosine phosphatase 1 (PTPMT1, Q8WUK0); Cardiolipin synthase (CRLS1, Q9UJA2); Glycerol-3-phosphate acyltransferase

Genes in the diagram
GPAM

Metabolites
Anteisotridecanoyl-CoA; CDP-DG(i-19:0/i-20:0); Coenzyme A; Cytidine monophosphate; Cytidine triphosphate; Dihydroxyacetone phosphate; Glycerol 3-phosphate; Hydrogen Ion; LysoPA(a-13:0/0:0); NAD; NADH; Pentadecanoyl-CoA; PG(16:0/16:0); Phosphate; Pyrophosphate; Water

References
PMID 16678169, PMID 21173190, PMID 22409430, PMID 16460752, PMID 24549054, PMID 7772607, PMID 14702039, PMID 17974005